EMBL GEMs Oceanobacillus massiliensis str N diop Ndiop: Nucleotide Metabolism
Organism: Oceanobacillus massiliensis str N diop Ndiop
4 reactions and 4 genes.
The model file names no subsystems; reactions are grouped by the subsystem or pathway that their identifiers have in BiGG, VMH, KEGG or MetaCyc, so a group may be only a fragment of its pathway.

1. Adenylate kinase (Inorganic triphosphate), EC 2.7.4.3
   AMP + Inorganic triphosphate <-> ADP + Diphosphate  (cytosol)
   Genes: WP_010652074.1

2. CMP deaminase, EC 3.5.4.12
   CMP + H+ + H2O -> Ammonium + UMP  (cytosol)
   Genes: WP_010650961.1

3. CTP synthase  NH3, EC 6.3.4.2
   ATP + Ammonium + UTP -> ADP + CTP + 2 H+ + Phosphate  (cytosol)
   Genes: WP_010648405.1

4. 5-Methylcytosine aminohydrolase, EC 3.5.4.1
   H+ + H2O + 5-Methylcytosine <-> Ammonium + Thymine  (cytosol)
   Genes: WP_010648944.1